Cofactor and Prosthetic Group Metabolism in an organism or community that the file does not name
Subsystem of SRR9275368.asm1 (Gibbons-Lab/2021_microbiome_course_data), a genome-scale metabolic model of an organism or community that the file does not name. It holds 18 reactions and 15 genes.
The model file names no subsystems; reactions are grouped by the subsystem or pathway that their identifiers have in BiGG, VMH, KEGG or MetaCyc, so a group may be only a fragment of its pathway.

- 2-Amino-4-hydroxy-6-(erythro-1,2,3-trihydroxypropyl)dihydropteridine triphosphate + 3 H2O → Dihydroneopterin + 2 H+ + 3 Phosphate in the cytosol. Alkaline phosphatase (Dihydroneopterin), encoded by k141_232_39.
- 4-(cytidine 5'-diphospho)-2-C-methyl-D-erythritol + ATP → 2-phospho-4-(cytidine 5'-diphospho)-2-C-methyl-D-erythritol + ADP + H+ in the cytosol. 4-(cytidine 5'-diphospho)-2-C-methyl-D-erythritol kinase, encoded by k141_1_6.
- ATP + Dephospho-CoA → ADP + CoA + H+ in the cytosol. Dephospho-CoA kinase, encoded by k141_143_21.
- GTP + 3 H2O → 2 5 Diamino 6 hydroxy 4 5 phosphoribosylamino pyrimidine + Formate + 2 H+ + Diphosphate in the cytosol. GTP cyclohydrolase II, no gene assigned.
- ATP + GTP → AMP + Guanosine 3'-diphosphate 5'-triphosphate + H+ in the cytosol. ATP:GTP 3'-diphosphotransferase (EC 2.7.6.5), encoded by k141_316_34 or k141_316_62. Rhea 22088, 22089; KEGG R00429; MetaNetX MNXR100457.
- 4-Amino-5-hydroxymethyl-2-methylpyrimidine + ATP → 4-Amino-2-methyl-5-phosphomethylpyrimidine + ADP + H+ in the cytosol. Hydroxymethylpyrimidine kinase (ATP), encoded by k141_316_198.
- ATP + H+ + Lipoate → Lipoyl-AMP + Diphosphate in the cytosol. Lipoate-ATP adenylate transferase, encoded by k141_113_25.
- ATP + NAD+ → ADP + NADP+ + H+ in the cytosol. NAD kinase, encoded by k141_300_186.
- D-4'-Phosphopantothenate + CTP + L-Cysteine → N-((R)-4-Phosphopantothenoyl)-L-cysteine + CMP + Diphosphate + H+ in the cytosol. Phosphopantothenate-cysteine ligase, encoded by k141_250_144.
- ATP + Riboflavin C17H20N4O6 → ADP + FMN C17H19N4O9P + H+ in the cytosol. Riboflavin kinase, encoded by k141_114_73.
- ATP + FMN C17H19N4O9P + H+ → FAD + Diphosphate in the cytosol. FMN adenylyltransferase, encoded by k141_114_73.
- 4-(1-D-Ribitylamino)-5-aminouracil + 3,4-dihydroxy-2-butanone 4-phosphate → 6,7-Dimethyl-8-(1-D-ribityl)lumazine + 2 H2O + Phosphate in the cytosol. Riboflavin synthase, no gene assigned.
- Fe2+ + Staphyloferrin A ⇌ Iron bound extracellular staphyloferrin A in the extracellular space. Staphyloferrin A Mediated Iron Acquisition, encoded by k141_316_71.
- Fe2+ + Staphyloferrin B ⇌ Iron bound extracellular staphyloferrin B in the extracellular space. Staphyloferrin B Mediated Iron Acquisition, encoded by k141_316_71.
- Hydrogen peroxide + Reduced thioredoxin → 2 H2O + Oxidized thioredoxin in the cytosol. Hydrogen peroxide reductase (thioredoxin) (EC 1.11.1.15, 1.11.1.16), encoded by k141_113_13 or k141_300_177. MetaNetX MNXR104815.
- GcvH N6-(lipoyl)lysine + Glycine + H+ → CO2 + S-Aminomethyldihydrolipoylprotein (gcvH) in the cytosol. Glycine-cleavage complex, encoded by k141_113_18.
- S-Aminomethyldihydrolipoylprotein (gcvH) + 5,6,7,8-Tetrahydrofolate → Dihydrolipolprotein (gcvH) + 5,10-Methylenetetrahydrofolate + Ammonium in the cytosol. Glycine cleavage complex, encoded by k141_113_18.
- Dihydrolipolprotein (gcvH) + NAD+ ⇌ GcvH N6-(lipoyl)lysine + H+ + NADH in the cytosol. Glycine-cleavage complex, encoded by k141_113_18 and k141_300_221.

Genes: k141_232_39, k141_1_6, k141_143_21, k141_114_73, k141_113_18, k141_300_221, k141_316_34, k141_316_62, k141_316_198, k141_113_25, k141_300_186, k141_250_144, k141_316_71, k141_113_13, k141_300_177